One subsystem of AGORA2 Eisenbergiella nov ERR2221178, a genome-scale metabolic model of Eisenbergiella nov ERR2221178, version 2.01: 14 reactions and 16 genes.

reaction | equation | compartment | EC | gene rule | PMID
trans-4-Hydroxy-L-proline 2-epimerase | trans-4-hydroxy-L-proline ⇌ cis-4-Hydroxy-D-proline | cytosol | 5.1.1.8 | ERR2221178.contigs.RAST.CDS.2287 | -
cis-4-Hydroxy-D-proline:oxygen oxidoreductase (deaminating) | cis-4-Hydroxy-D-proline + O2 → 1-Pyrroline-4-hydroxy-2-carboxylate + Hydrogen peroxide + H+ | cytosol | 1.4.3.3 | ERR2221178.contigs.RAST.CDS.2283 | -
5-deoxyadenosine nuclosidase | 5-Deoxyadenosine + H2O → 5-deoxyribose + Adenine | cytosol | - | - | -
acetylornithine transaminase | N(2)-acetyl-L-ornithine + 2-Oxoglutarate ⇌ 2-acetamido-5-oxopentanoate + L-glutamate | cytosol | 2.6.1.11 | ERR2221178.contigs.RAST.CDS.872 | -
glutamate 5-kinase | ATP + L-glutamate → ADP + L-Glutamate 5-phosphate | cytosol | 2.7.2.11 | ERR2221178.contigs.RAST.CDS.649 | -
Glutamate-5-semialdehyde dehydrogenase, reversible | L-Glutamate 5-phosphate + H+ + NADPH ⇌ L-Glutamate 5-semialdehyde + NADP+ + phosphate | cytosol | 1.2.1.41 | ERR2221178.contigs.RAST.CDS.652 | -
ornithine transacetylase | N(2)-acetyl-L-ornithine + L-glutamate ⇌ N-acetyl-L-glutamate(2-) + Ornithine | cytosol | 2.3.1.35 | ERR2221178.contigs.RAST.CDS.874 | -
acetylglutamate kinase | N-acetyl-L-glutamate(2-) + ATP → N-acetyl-L-gamma-glutamyl phosphate(3-) + ADP | cytosol | 2.7.2.8 | ERR2221178.contigs.RAST.CDS.873 | -
Carbamate kinase | ATP + CO2 + Ammonium → ADP + Carbamoyl phosphate + 2 H+ | cytosol | - | ERR2221178.contigs.RAST.CDS.6687 | -
L-Erythro-4-Hydroxyglutamate:2-Oxoglutarate Aminotransferase | 2-Oxoglutarate + erythro-4-hydroxy-L-glutamate(1-) → 4-hydroxy-2-oxoglutarate(2-) + L-glutamate | cytosol | 2.6.1.1 | ERR2221178.contigs.RAST.CDS.1217 or ERR2221178.contigs.RAST.CDS.975 or ERR2221178.contigs.RAST.CDS.5799 or ERR2221178.contigs.RAST.CDS.3426 or ERR2221178.contigs.RAST.CDS.2680 | -
2-dehydro-3-deoxy-phosphogluconate aldolase | 4-hydroxy-2-oxoglutarate(2-) ⇌ glyoxylate + Pyruvate | cytosol | 4.1.2.14 | ERR2221178.contigs.RAST.CDS.4752 and ERR2221178.contigs.RAST.CDS.4752 | -
5-Methylthioribose-1-Phosphate Isomerase | 5-Methylthio-5-deoxy-D-ribose 1-phosphate ⇌ 5-Methylthio-5-deoxy-D-ribulose 1-phosphate | cytosol | 5.3.1.23 | ERR2221178.contigs.RAST.CDS.3905 | -
L-ProlineNADP+ 5-oxidoreductase | NADP+ + L-proline ⇌ 1-Pyrroline-5-carboxylate + 2 H+ + NADPH | cytosol | 1.5.1.2 | ERR2221178.contigs.RAST.CDS.4135 | -
L-ProlineNAD+ 5-Oxidoreductase | NAD+ + L-proline → 1-Pyrroline-5-carboxylate + 2 H+ + NADH | cytosol | 1.5.1.2, 1.5.99.8 | ERR2221178.contigs.RAST.CDS.4135 | -

Subsystem: Arginine and proline metabolism